Chloroalkane and chloroalkene degradation - Halomonas sp. A3H3
KEGG pathway haah00625
Organism: Halomonas sp. A3H3 (Prokaryotes > Bacteria > other Gammaproteobacteria > Halomonas)
Derived from the reference map by orthology, which does not show that the pathway is active here.
Only part of this genome's gene assignments is listed here.
Class: Metabolism > Xenobiotics biodegradation and metabolism

Reactions
* Formaldehyde => Formate. Formaldehyde + NAD+ + H2O <=> Formate + NADH + H+ (R00604, EC 1.2.1.46). Catalysed by glutathione-independent formaldehyde dehydrogenase: yycR (HALA3H3_470056).
* Chloroacetic acid => Glycolate. Chloroacetic acid + H2O <=> Glycolate + Hydrochloric acid (R05287, EC 3.8.1.3). Catalysed by haloacetate dehalogenase: dehH (HALA3H3_660018).
* trans-3-Chloro-2-propene-1-ol => trans-3-Chloroallyl aldehyde. trans-3-Chloro-2-propene-1-ol + NAD+ <=> trans-3-Chloroallyl aldehyde + NADH + H+ (R05233, EC 1.1.1.1). Catalysed by S-(hydroxymethyl)glutathione dehydrogenase / alcohol dehydrogenase: frmA (HALA3H3_690006); alcohol dehydrogenase, propanol-preferring: adhA (HALA3H3_650035).
* cis-3-Chloro-2-propene-1-ol => cis-3-Chloroallyl aldehyde. cis-3-Chloro-2-propene-1-ol + NAD+ <=> cis-3-Chloroallyl aldehyde + NADH + H+ (R05234, EC 1.1.1.1). Catalysed by S-(hydroxymethyl)glutathione dehydrogenase / alcohol dehydrogenase: frmA; alcohol dehydrogenase, propanol-preferring: adhA.
